Sulfur metabolism in Pusillimonas sp. (strain T7-7)
Subsystem of Path2Models BMID000000140593, a genome-scale metabolic model of Pusillimonas sp. (strain T7-7). It holds 9 reactions and 7 genes.
The model assigns no subsystems; reactions are grouped by the KEGG pathway of their KEGG reaction, so a group may be only a fragment of its pathway. Arrows are two-way because the pipeline did not curate directions.

1. O3-acetyl-L-serine:hydrogen-sulfide 2-amino-2-carboxyethyltransferase (MNXR30965_i), EC 2.5.1.47, 2.5.1.49, 2.5.1.65, 4.2.99.8
   acetate + L-cysteine zwitterion <=> O-acetyl-L-serine zwitterion + hydrogen sulfide  (intracellular)
   Genes: PT7_1478

2. acetyl-CoA:L-serine O-acetyltransferase (MNXR4808_i), EC 2.3.1.30
   CoA + O-acetyl-L-serine zwitterion <=> acetyl-CoA(4-) + L-serine  (intracellular)
   Genes: PT7_0820

3. hydrogen-sulfide:NADP+ oxidoreductase (MNXR32737_i), EC 1.8.1.2, 1.8.2.2
   3 H2O + 3 NADP(+) + hydrogen sulfide <=> 3 H(+) + 3 NADPH + HSO(3)(-)  (intracellular)
   Genes: PT7_0173 or PT7_0174

4. adenosine 3',5'-bisphosphate,sulfite:oxidized-thioredoxin oxidoreductase (3'-phosphoadenosine-5'-phosphosulfate -forming) (MNXR4102_i), EC 1.8.4.8
   H(+) + thioredoxin disulfide + adenosine 3',5'-bisphosphate + HSO(3)(-) <=> thioredoxin + 3'-phosphoadenosine-5'-phosphosulfate  (intracellular)
   Genes: PT7_2588

5. Hydrogen-sulfide:ferredoxin oxidoreductase (MNXR56739_i), EC 1.8.7.1
   8 H(+) + 3 reduced ferredoxin + HSO(3)(-) <=> 3 oxidized ferredoxin + 3 H2O + hydrogen sulfide  (intracellular)
   Genes: PT7_0173 or PT7_0174

6. hydrogen-sulfide:acceptor oxidoreductase (MNXR56720_i), EC 1.8.99.1
   3 H2O + hydrogen sulfide + an oxidized electron acceptor <=> 6 H(+) + AH2 + HSO(3)(-)  (intracellular)
   Genes: PT7_0173 or PT7_0174

7. ATP:sulfate adenylyltransferase (MNXR4764_i), EC 2.7.7.4
   H(+) + ATP + sulfate <=> diphosphate(3-) + adenosine 5'-phosphosulfate  (intracellular)
   Genes: PT7_2586 or PT7_2587

8. ADP:sulfate adenylyltransferase (MNXR4859_i), EC 2.7.7.5
   H(+) + sulfate + ADP <=> adenosine 5'-phosphosulfate + phosphate  (intracellular)
   Genes: PT7_2586 or PT7_2587

9. Adenylylsulfate sulfohydrolase (MNXR5457_i), EC 3.6.2.1
   H2O + adenosine 5'-phosphosulfate <=> 2 H(+) + AMP + sulfate  (intracellular)
   Genes: PT7_2586 or PT7_2587